Alternate Carbon Metabolism in Achromobacter xylosoxidans (part 2 of 2)
Subsystem of Achromobacter xylosoxidans GCA_001813885.1 (cristalzucsd/Achromobacter_xylosoxidans), a genome-scale metabolic model of Achromobacter xylosoxidans. It holds 169 reactions and 152 genes.
The model file names no subsystems; reactions are grouped by the subsystem or pathway that their identifiers have in BiGG, VMH, KEGG or MetaCyc, so a group may be only a fragment of its pathway.

92. Allose 6-phosphate isomerase, EC 5.3.1.6
   D-Allose 6-phosphate ⇌ Allulose 6-phosphate  (cytoplasm)
   Genes: G_OFQ51542__46__1 [OFQ51542.1]
   Rhea 28430, 28433; KEGG R09030; MetaNetX MNXR95766

93. Methylmalonyl-CoA decarboxylase, EC 4.1.1.9, 4.1.1.41
   H+ + (S)-Methylmalonyl-CoA → Propanoyl-CoA + CO2  (cytoplasm)
   Genes: G_OFQ40138__46__1 [OFQ40138.1]
   Rhea 21398, 21397; KEGG R00923; MetaNetX MNXR101656

94. Glycerol 2-phosphate phosphatase (periplasmic), EC 3.1.3.19
   H2O + Glycerol 2-phosphate → Glycerol + Phosphate  (periplasm)
   Genes: G_OFQ39292__46__1 [OFQ39292.1]
   Rhea 13106, 13108; KEGG R01043; MetaNetX MNXR99852

95. Aldehyde dehydrogenase (propanal, NADP)
   Nicotinamide adenine dinucleotide phosphate + H2O + Propanal → 2 H+ + Propionate (n-C3:0) + Nicotinamide adenine dinucleotide phosphate - reduced  (cytoplasm)
   Genes: G_OFQ42411__46__1 [OFQ42411.1] or G_OFQ50859__46__1 [OFQ50859.1] or G_OFQ50859__46__1 [OFQ50859.1] or G_OFQ50859__46__1 [OFQ50859.1] or G_OFQ49082__46__1 [OFQ49082.1] or G_OFQ37895__46__1 [OFQ37895.1] or G_OFQ44911__46__1 [OFQ44911.1] or G_OFQ38961__46__1 [OFQ38961.1] or G_OFQ41229__46__1 [OFQ41229.1]
   MetaNetX MNXR95754

96. 2-Oxobutanoate formate lyase, EC 2.3.1.54
   2-Oxobutanoate + Coenzyme A → Propanoyl-CoA + Formate  (cytoplasm)
   Rhea 28055, 28056; KEGG R06987; MetaNetX MNXR102135

97. Formyl-CoA Transferase, EC 2.8.3.16
   Oxalate + Formyl-CoA(4-) ⇌ Oxalyl-CoA + Formate  (cytoplasm)
   Genes: G_OFQ51005__46__1 [OFQ51005.1]
   Rhea 16546, 16545; KEGG R07290; MetaNetX MNXR99616

98. Oxalyl-CoA decarboxylase, EC 4.1.1.8
   H+ + Oxalyl-CoA → Formyl-CoA(4-) + CO2  (cytoplasm)
   Genes: G_OFQ38811__46__1 [OFQ38811.1]
   Rhea 19335, 19336; KEGG R01908; MetaNetX MNXR102239

99. 6-phospho-beta-glucosidase
   6-Phospho-beta-D-glucosyl-(1,4)-D-glucose + H2O → D-Glucose + D-Glucose 6-phosphate  (cytoplasm)
   MetaNetX MNXR96242

100. L-galactonate oxidoreductase, EC 1.1.1.
   Nicotinamide adenine dinucleotide + L-Galactonate → H+ + D-Tagaturonate + Nicotinamide adenine dinucleotide - reduced  (cytoplasm)
   Genes: G_OFQ43664__46__1 [OFQ43664.1] or G_OFQ51023__46__1 [OFQ51023.1] or G_OFQ46251__46__1 [OFQ46251.1]
   Rhea 30184, 30186; MetaNetX MNXR99956

101. L-xylulokinase, EC 2.7.1.53
   ATP + L-Xylulose → H+ + L-Xylulose 5-phosphate + ADP  (cytoplasm)
   Genes: G_OFQ50554__46__1 [OFQ50554.1]
   Rhea 18871, 18872; KEGG R01901; MetaNetX MNXR138925

102. 3,5-cyclic-nucleotide phosphodiesterase
   Cyclic diguanosine monophosphate + H2O → H+ + 5-Phosphoguanylyl(3->5)guanosine  (cytoplasm)
   Genes: G_OFQ42847__46__1 [OFQ42847.1] or G_OFQ45134__46__1 [OFQ45134.1] or G_OFQ43089__46__1 [OFQ43089.1] or G_OFQ50644__46__1 [OFQ50644.1]
   MetaNetX MNXR96524

103. D-xylonate dehydratase
   D-Xylonate ⇌ H2O + 2-dehydro-3-deoxy-D-arabinonate  (cytoplasm)
   Genes: G_OFQ44098__46__1 [OFQ44098.1]

104. 1-O-Methyl-Beta-D-glucuronidase
   1-O-methyl-Beta-D-glucuronate + H2O → D-Glucuronate + Methanol  (cytoplasm)

105. Glucuronate isomerase (D-glucuronate), EC 5.3.1.12
   D-Glucuronate ⇌ D-Fructuronate  (cytoplasm)
   Rhea 13051, 13050; KEGG R01482; MetaNetX MNXR100468

106. Mannonate oxidoreductase, EC 1.1.1.57
   Nicotinamide adenine dinucleotide + D-Mannonate ⇌ H+ + D-Fructuronate + Nicotinamide adenine dinucleotide - reduced  (cytoplasm)
   Genes: G_OFQ51018__46__1 [OFQ51018.1] or G_OFQ42339__46__1 [OFQ42339.1]
   Rhea 15729, 15732; KEGG R02454; MetaNetX MNXR101389

107. Myo-Inositol:oxygen oxidoreductase, EC 1.13.99.1
   O2 + Myo-Inositol ⇌ H+ + D-Glucuronate + H2O  (cytoplasm)
   Rhea 23697, 23696; KEGG R01184; MetaNetX MNXR100839

108. Glycerol-2-phosphate phosphatase, EC 3.1.3.19
   Glycerol 2-phosphate + H2O → Phosphate + Glycerol  (cytoplasm)
   Genes: G_OFQ51923__46__1 [OFQ51923.1]
   Rhea 13106, 13108; KEGG R01043; MetaNetX MNXR99852

109. 7-?-hydroxysteroid dehydrogenase
   Nicotinamide adenine dinucleotide + Cholate c → H+ + 3?,12?-dihydroxy-7-oxo-5?-cholan-24-oate + Nicotinamide adenine dinucleotide - reduced  (cytoplasm)
   Genes: G_OFQ44527__46__1 [OFQ44527.1]

110. Chito-oligosaccharide mono-deacetylase
   Diacetylchitobiose-6-phosphate + H2O → Acetate + N-monoacetylchitobiose 6'-phosphate  (cytoplasm)
   Genes: G_OFQ48599__46__1 [OFQ48599.1] or G_OFQ39535__46__1 [OFQ39535.1]

111. NADPH-dependent curcumin reductase
   H+ + Curcumin + Nicotinamide adenine dinucleotide phosphate - reduced → Nicotinamide adenine dinucleotide phosphate + Dihydrocurcumin  (cytoplasm)
   Genes: G_OFQ45821__46__1 [OFQ45821.1]

112. NADPH-dependent dihydrocurcumin reductase
   H+ + Nicotinamide adenine dinucleotide phosphate - reduced + Dihydrocurcumin → Nicotinamide adenine dinucleotide phosphate + Tetrahydrocurcumin  (cytoplasm)
   Genes: G_OFQ45821__46__1 [OFQ45821.1]

113. 3-Methylbutanoyl-CoA:(acceptor) 2,3-oxidoreductase, EC 1.3.8.4, 1.3.8.7, 1.3.99.10
   Flavin adenine dinucleotide oxidized + Isovaleryl-CoA → Flavin adenine dinucleotide reduced + 3-Methylbut-2-enoyl-CoA  (cytoplasm)
   Genes: G_OFQ40299__46__1 [OFQ40299.1]

114. 2-hydroxy-6-ketononotrienedioate hydrolase, EC 3.7.1.14
   H2O + 2-hydroxy-6-ketononatrienedioate → H+ + Fumarate + 2-Oxopent-4-enoate  (cytoplasm)
   MetaNetX MNXR138519

115. 2-hydroxyethyldisulfide reductase
   2 Reduced glutathione + 2-hydroxyethyldisulfide → 2 Mercaptoethanol + Oxidized glutathione  (cytoplasm)
   Genes: G_OFQ45849__46__1 [OFQ45849.1]

116. 3-phosphohydroxypyruvate phosphatase
   H2O + 3-Phosphohydroxypyruvate → Phosphate + Hydroxypyruvate  (cytoplasm)
   Genes: G_OFQ49091__46__1 [OFQ49091.1]

117. Hydroxypyruvate reductase (NADPH), EC 1.1.1.79, 1.1.1.81
   H+ + Hydroxypyruvate + Nicotinamide adenine dinucleotide phosphate - reduced → Nicotinamide adenine dinucleotide phosphate + (R)-Glycerate  (cytoplasm)
   Genes: G_OFQ40486__46__1 [OFQ40486.1] or G_OFQ50848__46__1 [OFQ50848.1] or G_OFQ50971__46__1 [OFQ50971.1] or G_OFQ50956__46__1 [OFQ50956.1] or G_OFQ44109__46__1 [OFQ44109.1] or G_OFQ45139__46__1 [OFQ45139.1] or G_OFQ46216__46__1 [OFQ46216.1] or G_OFQ48058__46__1 [OFQ48058.1] or G_OFQ49643__46__1 [OFQ49643.1] or G_OFQ49518__46__1 [OFQ49518.1]
   Rhea 18660, 18659; KEGG R01392; MetaNetX MNXR100336

118. Hydroxypyruvate reductase (NADH), EC 1.1.1.26, 1.1.1.29, 1.1.1.81
   H+ + Hydroxypyruvate + Nicotinamide adenine dinucleotide - reduced → Nicotinamide adenine dinucleotide + (R)-Glycerate  (cytoplasm)
   Genes: G_OFQ40486__46__1 [OFQ40486.1] or G_OFQ50848__46__1 [OFQ50848.1] or G_OFQ50971__46__1 [OFQ50971.1] or G_OFQ50956__46__1 [OFQ50956.1] or G_OFQ44109__46__1 [OFQ44109.1] or G_OFQ45139__46__1 [OFQ45139.1] or G_OFQ46216__46__1 [OFQ46216.1] or G_OFQ48058__46__1 [OFQ48058.1] or G_OFQ49643__46__1 [OFQ49643.1] or G_OFQ49518__46__1 [OFQ49518.1]
   Rhea 17906, 17907; KEGG R01388; MetaNetX MNXR100325

119. Hydroxypyruvate isomerase, EC 5.3.1.22
   Hydroxypyruvate ⇌ 2-Hydroxy-3-oxopropanoate  (cytoplasm)
   Genes: G_OFQ41623__46__1 [OFQ41623.1] or G_OFQ41623__46__1 [OFQ41623.1]
   Rhea 11955, 11954; KEGG R01394; MetaNetX MNXR100692

120. 2-hydroxycyclohepta-1,4,6-triene-1-carboxyl-CoA thioesterase
   2-hydroxycyclohepta-1,4,6-triene-1-carboxyl-CoA + H2O → 2-hydroxycyclohepta-1,4,6-triene-1-carboxylate + Coenzyme A  (cytoplasm)
   Genes: G_OFQ48512__46__1 [OFQ48512.1]

121. 1,3-propanediol dehydrogenase
   H+ + 3-Hydroxypropanal + Nicotinamide adenine dinucleotide phosphate - reduced ⇌ 1,3-Propanediol + Nicotinamide adenine dinucleotide phosphate  (cytoplasm)
   Genes: G_OFQ52780__46__1 [OFQ52780.1] or G_OFQ52780__46__1 [OFQ52780.1]

122. Galactonate dehydratase, EC 4.2.1.140, 4.2.1.6
   D-Galactonate → H2O + 2-Dehydro-3-deoxy-D-galactonate  (cytoplasm)
   Genes: G_OFQ38950__46__1 [OFQ38950.1]
   Rhea 18651, 18652; KEGG R03033; MetaNetX MNXR99957

123. 2-dehydro-3-deoxygalactonokinase, EC 2.7.1.58, 2.7.1.178
   ATP + 2-Dehydro-3-deoxy-D-galactonate → H+ + ADP + 2-Dehydro-3-deoxy-D-galactonate 6-phosphate  (cytoplasm)
   Genes: G_OFQ38952__46__1 [OFQ38952.1]
   Rhea 16527, 16525; KEGG R03387; MetaNetX MNXR97213

124. UDPglucose pyrophosphohydrolase, EC 3.6.1.8, 3.6.1.45, 3.6.1.9
   H2O + UDPglucose → 2 H+ + D-Glucose 1-phosphate + UMP  (periplasm)
   Genes: G_OFQ45901__46__1 [OFQ45901.1]
   Rhea 29558, 29557; KEGG R00287; MetaNetX MNXR143430

125. 2,5-diketo-D-gluconate reductase (NADH)
   H+ + 2,5-diketo-D-gluconate + Nicotinamide adenine dinucleotide - reduced → Nicotinamide adenine dinucleotide + 5-Dehydro-D-gluconate  (cytoplasm)
   Genes: G_OFQ48058__46__1 [OFQ48058.1]
   Rhea 30103, 30105; MetaNetX MNXR97490

126. Galactarate dehydratase, EC 4.2.1.42
   D-Galactarate → 5-Dehydro-4-deoxy-D-glucarate + H2O  (cytoplasm)
   Genes: G_OFQ46967__46__1 [OFQ46967.1]
   Rhea 16008, 16006; KEGG R05608; MetaNetX MNXR99955

127. 5-dehydro-4-deoxyglucarate aldolase, EC 4.1.2.20
   5-Dehydro-4-deoxy-D-glucarate → 2-Hydroxy-3-oxopropanoate + Pyruvate  (cytoplasm)
   Genes: G_OFQ49636__46__1 [OFQ49636.1]
   Rhea 27727, 27726; KEGG R02754; MetaNetX MNXR100219

128. 2,5-diketo-D-gluconate reductase (NADPH), EC 1.1.1.215
   H+ + 2,5-diketo-D-gluconate + Nicotinamide adenine dinucleotide phosphate - reduced → Nicotinamide adenine dinucleotide phosphate + 5-Dehydro-D-gluconate  (cytoplasm)
   Genes: G_OFQ48058__46__1 [OFQ48058.1]
   Rhea 27637, 27635; KEGG R08879; MetaNetX MNXR97491

129. Galactitol-1-phosphate dehydrogenase, EC 1.1.1.251
   Nicotinamide adenine dinucleotide + Galactitol 1-phosphate ⇌ H+ + D-Tagatose 6-phosphate + Nicotinamide adenine dinucleotide - reduced  (cytoplasm)
   Genes: G_OFQ51023__46__1 [OFQ51023.1]
   KEGG R05571; MetaNetX MNXR100275

130. Altronate hydrolase, EC 4.2.1.7
   D-Altronate → 2-Dehydro-3-deoxy-D-gluconate + H2O  (cytoplasm)
   Genes: G_OFQ46967__46__1 [OFQ46967.1]
   Rhea 15959, 15960; KEGG R01540; MetaNetX MNXR138045

131. 2 deoxyglucose 6 phosphatase, EC 3.1.3.68
   2 Deoxy D glucose 6 phosphate + H2O → Phosphate + 2 Deoxy D glucose  (cytoplasm)
   Genes: G_OFQ47670__46__1 [OFQ47670.1]
   Rhea 22239, 22237; KEGG R02587; MetaNetX MNXR94794

132. Erythrose-4-phosphate phosphatase
   D-Erythrose 4-phosphate + H2O → Phosphate + D-erythrose  (cytoplasm)
   Genes: G_OFQ47670__46__1 [OFQ47670.1]

133. Ribulose-5-Phosphate Phosphatase
   D-Ribulose 5-phosphate + H2O → D-Ribulose + Phosphate  (cytoplasm)
   Genes: G_OFQ47670__46__1 [OFQ47670.1]

134. D-fructose 1-phosphate phosphatase
   D-Fructose 1-phosphate + H2O → D-Fructose + Phosphate  (cytoplasm)
   Genes: G_OFQ47670__46__1 [OFQ47670.1]

135. 3-sulfolactaldehyde reductase
   Sulpholactaldehyde + H+ + Nicotinamide adenine dinucleotide - reduced → Nicotinamide adenine dinucleotide + 2,3-Dihydroxypropane-1-sulfonate  (cytoplasm)
   Genes: G_OFQ45868__46__1 [OFQ45868.1]

136. Hydroxyphenylacetyl-CoA thioesterase
   3,4-dihydroxyphenylacetyl-CoA + H2O → H+ + 3-4-Dihydroxyphenylacetate + Coenzyme A  (cytoplasm)
   Genes: G_OFQ49080__46__1 [OFQ49080.1]

137. Aldehyde dehydrogenase (phenylacetaldehyde, NAD), EC 1.2.1.5, 1.2.1.39
   Nicotinamide adenine dinucleotide + Phenylacetaldehyde + H2O ⇌ 2 H+ + Phenylacetic acid + Nicotinamide adenine dinucleotide - reduced  (cytoplasm)
   Genes: G_OFQ51139__46__1 [OFQ51139.1]
   Rhea 21392, 21395; KEGG R02536; MetaNetX MNXR95743

138. Phenylacetate-CoA ligase, EC 6.2.1.30
   Phenylacetic acid + ATP + Coenzyme A → Phenylacetyl-CoA + Diphosphate + AMP  (cytoplasm)
   Genes: G_OFQ49079__46__1 [OFQ49079.1]
   Rhea 20959, 20958; KEGG R02539; MetaNetX MNXR102315

139. Ring 1,2-phenylacetyl-CoA epoxidase (NADPH)
   H+ + Phenylacetyl-CoA + O2 + Nicotinamide adenine dinucleotide phosphate - reduced → Nicotinamide adenine dinucleotide phosphate + H2O + Ring 1,2-epoxyphenylacetyl-CoA  (cytoplasm)
   Genes: G_OFQ49086__46__1 [OFQ49086.1]
   MetaNetX MNXR102314

140. Ring 1,2-epoxyphenylacetyl-CoA isomerase (oxepin-CoA forming)
   Ring 1,2-epoxyphenylacetyl-CoA ⇌ 2-oxepin-2(3H)-ylideneacetyl-CoA  (cytoplasm)
   Genes: G_OFQ49081__46__1 [OFQ49081.1]
   MetaNetX MNXR103993

141. Oxepin-CoA hydrolase/ 3-oxo-5,6-dehydrosuberyl-CoA semialdehyde dehydrogenase (NADP+)
   Nicotinamide adenine dinucleotide phosphate + 2 H2O + 2-oxepin-2(3H)-ylideneacetyl-CoA → 2 H+ + 3-oxo-5,6-dehydrosuberyl-CoA + Nicotinamide adenine dinucleotide phosphate - reduced  (cytoplasm)
   Genes: G_OFQ52301__46__1 [OFQ52301.1]
   Rhea 34875, 34876; MetaNetX MNXR102240

142. 3-oxo-5,6-dehydrosuberyl-CoA thiolase, EC 2.3.1.223
   3-oxo-5,6-dehydrosuberyl-CoA + Coenzyme A → Acetyl-CoA + 2,3-dehydroadipyl-CoA  (cytoplasm)
   Genes: G_OFQ49081__46__1 [OFQ49081.1] and G_OFQ49708__46__1 [OFQ49708.1]
   Rhea 34441, 34440; MetaNetX MNXR102241

143. 2,3-dehydroadipyl-CoA hydratase, EC 4.2.1.17
   H2O + 2,3-dehydroadipyl-CoA ⇌ (3S)-3-Hydroxyadipyl-CoA  (cytoplasm)
   Genes: G_OFQ50917__46__1 [OFQ50917.1] or G_OFQ50916__46__1 [OFQ50916.1] or G_OFQ52643__46__1 [OFQ52643.1] or G_OFQ38855__46__1 [OFQ38855.1] or G_OFQ42058__46__1 [OFQ42058.1] or G_OFQ44955__46__1 [OFQ44955.1] or G_OFQ46350__46__1 [OFQ46350.1] or G_OFQ47972__46__1 [OFQ47972.1] or G_OFQ46651__46__1 [OFQ46651.1] or G_OFQ52327__46__1 [OFQ52327.1] or G_OFQ52268__46__1 [OFQ52268.1] or G_OFQ43667__46__1 [OFQ43667.1]
   Rhea 34864, 34866; MetaNetX MNXR97357

144. 3-hydroxyadipyl-CoA dehydrogenase (NAD+), EC 1.1.1.35, 1.1.1.157
   Nicotinamide adenine dinucleotide + (3S)-3-Hydroxyadipyl-CoA ⇌ H+ + 3-Oxoadipyl-CoA + Nicotinamide adenine dinucleotide - reduced  (cytoplasm)
   Genes: G_OFQ52437__46__1 [OFQ52437.1] or G_OFQ44541__46__1 [OFQ44541.1] or G_OFQ51004__46__1 [OFQ51004.1] or G_OFQ45130__46__1 [OFQ45130.1] or G_OFQ52329__46__1 [OFQ52329.1] or G_OFQ40147__46__1 [OFQ40147.1]
   Rhea 34851, 34852; KEGG R06941; MetaNetX MNXR100555

145. Acetyl-CoA:acetoacetyl-CoA transferase, EC 2.8.3.9, 2.8.3.8
   Acetyl-CoA + Acetoacetate → Acetate + Acetoacetyl-CoA  (cytoplasm)
   Genes: G_OFQ48497__46__1 [OFQ48497.1] and G_OFQ48496__46__1 [OFQ48496.1]
   Rhea 27809, 27807; KEGG R01359; MetaNetX MNXR95193

146. Acetyl-CoA:butyrate-CoA transferase, EC 2.8.3.8
   Acetyl-CoA + Butyrate (n-C4:0) → Acetate + Butanoyl-CoA  (cytoplasm)
   Genes: G_OFQ48497__46__1 [OFQ48497.1] and G_OFQ48496__46__1 [OFQ48496.1]
   MetaNetX MNXR96217

147. Acetyl-CoA:hexanoate-CoA transferase, EC 2.8.3.8
   Acetyl-CoA + Hexanoate (n-C6:0) → Acetate + Hexanoyl-CoA (n-C6:0CoA)  (cytoplasm)
   Genes: G_OFQ48497__46__1 [OFQ48497.1] and G_OFQ48496__46__1 [OFQ48496.1]
   MetaNetX MNXR100751

148. Phenylacetyl-CoA thioesterase
   Phenylacetyl-CoA + H2O → H+ + Phenylacetic acid + Coenzyme A  (cytoplasm)
   Genes: G_OFQ49080__46__1 [OFQ49080.1]

149. Phenylhydantoinase
   Phenylhydantoin + H2O → Phenylureidoacetic acid  (cytoplasm)
   Genes: G_OFQ42878__46__1 [OFQ42878.1]

150. 3-Hydroxypropanal Dehydrogenase
   Nicotinamide adenine dinucleotide + 3-Hydroxypropanal + H2O → 2 H+ + Nicotinamide adenine dinucleotide - reduced + 3-Hydroxypropanoate  (cytoplasm)
   Genes: G_OFQ37895__46__1 [OFQ37895.1]

151. ?-D-ribose 1-methylphosphonate 5-triphosphate synthase
   Methylphosphonic acid + ATP → ?-D-ribose-1-methylphosphonate-5-triphosphate + Adenine  (cytoplasm)
   Genes: G_OFQ43810__46__1 [OFQ43810.1]

152. RPnTP hydrolase
   ?-D-ribose-1-methylphosphonate-5-triphosphate + H2O → H+ + ?-D-ribose-1-methylphosphonate 5-phosphate + Diphosphate  (cytoplasm)
   Genes: G_OFQ43814__46__1 [OFQ43814.1]

153. Carbon-phosphorous lyase
   ?-D-ribose-1-methylphosphonate 5-phosphate → 5-phospho-?-D-ribose 1,2-cyclic phosphate + Methane  (cytoplasm)
   Genes: G_OFQ43811__46__1 [OFQ43811.1]

154. 3-hydroxycinnamate hydroxylase, EC 1.14.13.127
   H+ + O2 + 3-hydroxycinnamic acid + Nicotinamide adenine dinucleotide - reduced → 2,3-dihydroxicinnamic acid + Nicotinamide adenine dinucleotide + H2O  (cytoplasm)
   Genes: G_OFQ38872__46__1 [OFQ38872.1]
   Rhea 27849, 27847; KEGG R06787; MetaNetX MNXR94893

155. 3-(3-hydroxy-phenyl)propionate hydroxylase, EC 1.14.13.127
   H+ + O2 + 3-(3-hydroxy-phenyl)propionate + Nicotinamide adenine dinucleotide - reduced → 3-(2,3-Dihydroxyphenyl)propanoate + Nicotinamide adenine dinucleotide + H2O  (cytoplasm)
   Genes: G_OFQ38872__46__1 [OFQ38872.1]
   Rhea 24786, 24787; KEGG R06786; MetaNetX MNXR94903

156. Phenylpropanoate Dioxygenase, EC 1.14.12.19
   H+ + O2 + Phenylpropanoate + Nicotinamide adenine dinucleotide - reduced → Nicotinamide adenine dinucleotide + Cis-3-(3-carboxyethyl)-3,5-cyclohexadiene-1,2-diol  (cytoplasm)
   Genes: G_OFQ52088__46__1 [OFQ52088.1] and G_OFQ43160__46__1 [OFQ43160.1] and G_OFQ46517__46__1 [OFQ46517.1]
   Rhea 20359, 20357; MetaNetX MNXR103134

157. 2,3-dihydroxyphenylpropionate dehydrogenase, EC 1.3.1.87
   Nicotinamide adenine dinucleotide + Cis-3-(3-carboxyethyl)-3,5-cyclohexadiene-1,2-diol → H+ + 3-(2,3-Dihydroxyphenyl)propanoate + Nicotinamide adenine dinucleotide - reduced  (cytoplasm)
   Genes: G_OFQ44527__46__1 [OFQ44527.1]
   Rhea 25065, 25062; MetaNetX MNXR97434

158. Cinnamate dioxygenase, EC 1.14.12.19
   H+ + O2 + Trans-Cinnamate + Nicotinamide adenine dinucleotide - reduced → Nicotinamide adenine dinucleotide + Cis-3-(3-carboxyethenyl)-3,5-cyclohexadiene-1,2-diol  (cytoplasm)
   Genes: G_OFQ52088__46__1 [OFQ52088.1] and G_OFQ43160__46__1 [OFQ43160.1] and G_OFQ46517__46__1 [OFQ46517.1]
   Rhea 25060, 25058; KEGG R06783; MetaNetX MNXR96722

159. 2,3-dihydroxycinnamate dehydrogenase, EC 1.3.1.87
   Nicotinamide adenine dinucleotide + Cis-3-(3-carboxyethenyl)-3,5-cyclohexadiene-1,2-diol → H+ + 2,3-dihydroxicinnamic acid + Nicotinamide adenine dinucleotide - reduced  (cytoplasm)
   Genes: G_OFQ44527__46__1 [OFQ44527.1]
   Rhea 25068, 25067; KEGG R06785; MetaNetX MNXR97378

160. L-rhamnonate dehydratase
   L-rhamnonate ⇌ 2-dehydro-3-deoxy-L-rhamnonate + H2O  (cytoplasm)
   Genes: G_OFQ51855__46__1 [OFQ51855.1]

161. UDP-D-glucuronate pyrophosphohydrolase (periplasm)
   H2O + UDP-D-glucuronate → 2 H+ + D-Glucuronate 1-phosphate + UMP  (periplasm)
   Genes: G_OFQ40855__46__1 [OFQ40855.1]
   Rhea 29562, 29559; MetaNetX MNXR105055

162. UDP-N-acetyl-D-galactosamine pyrophosphohydrolase (periplasm), EC 3.6.1.45
   H2O + UDP-N-acetyl-D-galactosamine → 2 H+ + N-Acetyl-D-galactosamine 1-phosphate + UMP  (periplasm)
   Genes: G_OFQ40855__46__1 [OFQ40855.1]
   MetaNetX MNXR105017

163. UDP-N-acetyl-D-glucosamine pyrophosphohydrolase (periplasm), EC 3.6.1.45
   H2O + UDP-N-acetyl-D-glucosamine → 2 H+ + N-Acetyl-D-glucosamine 1-phosphate + UMP  (periplasm)
   Genes: G_OFQ40855__46__1 [OFQ40855.1]
   MetaNetX MNXR105020

164. UDPgalactose pyrophosphohydrolase, EC 3.6.1.45
   H2O + UDPgalactose → Alpha-D-Galactose 1-phosphate + 2 H+ + UMP  (periplasm)
   Genes: G_OFQ40855__46__1 [OFQ40855.1]
   MetaNetX MNXR105060

165. D(-)-tartrate dehydratase, EC 4.2.1.81
   D-tartrate → H2O + Oxaloacetate  (cytoplasm)
   Genes: G_OFQ38854__46__1 [OFQ38854.1]
   Rhea 18289, 18291; KEGG R00340; MetaNetX MNXR97802

166. Gamma-glutamyl-gamma-aminobutyric acid hydrolase, EC 3.5.1.94
   Gamma-glutamyl-gamma aminobutyric acid + H2O → L-Glutamate + 4-Aminobutanoate  (cytoplasm)
   Rhea 19740, 19739; KEGG R07419; MetaNetX MNXR100114

167. Gamma glutamyl putrescine synthase, EC 6.3.1.11
   ATP + L-Glutamate + Putrescine → H+ + ADP + Phosphate + Gamma-glutamyl-putrescine  (cytoplasm)
   Genes: G_OFQ41230__46__1 [OFQ41230.1]
   MetaNetX MNXR100132

168. Gamma glutamyl putrescine oxidase
   O2 + Gamma-glutamyl-putrescine + H2O → Ammonium + Hydrogen peroxide + Gamma-glutamyl-gamma-butyraldehyde  (cytoplasm)
   Genes: G_OFQ51864__46__1 [OFQ51864.1]
   MetaNetX MNXR100131

169. Gamma-glutamyl-gamma aminobutyric acid dehydrogenase, EC 1.2.1.-
   Nicotinamide adenine dinucleotide phosphate + H2O + Gamma-glutamyl-gamma-butyraldehyde ⇌ Gamma-glutamyl-gamma aminobutyric acid + 2 H+ + Nicotinamide adenine dinucleotide phosphate - reduced  (cytoplasm)
   Genes: G_OFQ51852__46__1 [OFQ51852.1] or G_OFQ50859__46__1 [OFQ50859.1] or G_OFQ50859__46__1 [OFQ50859.1] or G_OFQ50859__46__1 [OFQ50859.1] or G_OFQ49082__46__1 [OFQ49082.1] or G_OFQ37895__46__1 [OFQ37895.1] or G_OFQ38961__46__1 [OFQ38961.1] or G_OFQ41229__46__1 [OFQ41229.1]
   Rhea 28410, 28412; KEGG R07418; MetaNetX MNXR100113